Amino sugar and nucleotide sugar metabolism - Campylobacter jejuni subsp. jejuni YH001
KEGG pathway cjy00520
Organism: Campylobacter jejuni subsp. jejuni YH001 (Prokaryotes > Bacteria > Campylobacterota > Campylobacter)
Genes are placed on KEGG's reference pathway by orthology. The organism may not use every step.
Class: Metabolism > Glycan biosynthesis and metabolism

UDP-MurNAc biosynthesis, Fru-6P => UDP-MurNAc (module M00995, complete in this genome):
(1) D-Fructose 6-phosphate => D-Glucosamine 6-phosphate. L-Glutamine + D-Fructose 6-phosphate <=> L-Glutamate + D-Glucosamine 6-phosphate (R00768, EC 2.6.1.16). Catalysed by glutamine---fructose-6-phosphate transaminase (isomerizing): glmS (QZ67_01503).
(2) D-Glucosamine 6-phosphate <=> alpha-D-Glucosamine 1-phosphate. alpha-D-Glucosamine 1-phosphate <=> D-Glucosamine 6-phosphate (R02060, EC 5.4.2.10). Catalysed by phosphoglucosamine mutase: glmM (QZ67_00362).
(3) alpha-D-Glucosamine 1-phosphate => N-Acetyl-alpha-D-glucosamine 1-phosphate. Acetyl-CoA + alpha-D-Glucosamine 1-phosphate <=> CoA + N-Acetyl-alpha-D-glucosamine 1-phosphate (R05332, EC 2.3.1.157). Catalysed by bifunctional UDP-N-acetylglucosamine pyrophosphorylase / glucosamine-1-phosphate N-acetyltransferase: glmU (QZ67_00887).
(4) N-Acetyl-alpha-D-glucosamine 1-phosphate => UDP-N-acetyl-alpha-D-glucosamine. UTP + N-Acetyl-alpha-D-glucosamine 1-phosphate <=> Diphosphate + UDP-N-acetyl-alpha-D-glucosamine (R00416, EC 2.7.7.23). Catalysed by bifunctional UDP-N-acetylglucosamine pyrophosphorylase / glucosamine-1-phosphate N-acetyltransferase: glmU.
(5) UDP-N-acetyl-alpha-D-glucosamine => UDP-N-acetyl-3-(1-carboxyvinyl)-D-glucosamine. Phosphoenolpyruvate + UDP-N-acetyl-alpha-D-glucosamine <=> UDP-N-acetyl-3-(1-carboxyvinyl)-D-glucosamine + Orthophosphate (R00660, EC 2.5.1.7). Catalysed by UDP-N-acetylglucosamine 1-carboxyvinyltransferase: murA (QZ67_00927).
(6) UDP-N-acetyl-3-(1-carboxyvinyl)-D-glucosamine => UDP-N-acetylmuramate. UDP-N-acetylmuramate + NAD+ <=> UDP-N-acetyl-3-(1-carboxyvinyl)-D-glucosamine + NADH + H+ (R03191, EC 1.3.1.98). Catalysed by UDP-N-acetylmuramate dehydrogenase: murB (QZ67_01811). Alternatively: UDP-N-acetylmuramate + NADP+ <=> UDP-N-acetyl-3-(1-carboxyvinyl)-D-glucosamine + NADPH + H+ (R03192, EC 1.3.1.98). Catalysed by UDP-N-acetylmuramate dehydrogenase: murB.

Further reactions:
  D-Glucose 1-phosphate <=> UDP-glucose. UTP + D-Glucose 1-phosphate <=> Diphosphate + UDP-glucose (R00289, EC 2.7.7.9). Catalysed by UTP--glucose-1-phosphate uridylyltransferase: galU (QZ67_01662).
  UDP-glucose <=> UDP-alpha-D-galactose (R00291, EC 5.1.3.2). Catalysed by UDP-glucose 4-epimerase: galE (QZ67_01209).
  alpha-D-Glucose 6-phosphate <=> beta-D-Fructose 6-phosphate (R02740, EC 5.3.1.9). Catalysed by glucose-6-phosphate isomerase: pgi (QZ67_01661).
  alpha-D-Glucose 6-phosphate <=> D-Fructose 6-phosphate (R13199, EC 5.3.1.9). Catalysed by glucose-6-phosphate isomerase: pgi.

Modules complete in this genome:
  UDP-GlcNAc biosynthesis, prokaryotes, Fru-6P => UDP-GlcNAc (M00909)
  UDP-MurNAc biosynthesis, Fru-6P => UDP-MurNAc (M00995)
